Genome-scale metabolic model for hepatocytes, iHepatocytes2322 (SysBioChalmers/EnzymeConstrained_humanModels): Glycosphingolipid biosynthesis-ganglio series
Organism: Homo sapiens
37 reactions and 20 genes.

- LacCer pool_C31H56NO13R + UDP-N-acetyl-D-galactosamine_C17H27N3O17P2 -> GA2_C39H69N2O18R + UDP_C9H14N2O12P2 in the cytosol. (N-Acetylneuraminyl)-Galactosylglucosylceramide N-Acetylgalactosaminyltransferase (EC 2.4.1.92), encoded by B4GALNT1.
- GA2_C39H69N2O18R + UDP-galactose_C15H24N2O17P2 -> GA1_C45H79N2O23R + UDP_C9H14N2O12P2 in the cytosol. Ganglioside Galactosyltransferase (EC 2.4.1.62), encoded by (ENSG00000206285) or (B3GALT4).
- CMP-N-acetylneuraminate_C20H31N4O16P + GA1_C45H79N2O23R -> CMP_C9H14N3O8P + GM1b_C56H96N3O31R in the cytosol. Beta-Galactoside Alpha-2, 3-Sialyltransferase (EC 2.4.99.4), encoded by (ST3GAL1) or (ST3GAL2).
- CMP-N-acetylneuraminate_C20H31N4O16P + GM1b_C56H96N3O31R -> CMP_C9H14N3O8P + GD1c_C67H113N4O39R in the cytosol. HMR 0822 (EC 2.4.99.-), encoded by ST8SIA5.
- CMP-N-acetylneuraminate_C20H31N4O16P + GM1b_C56H96N3O31R -> CMP_C9H14N3O8P + GD1a_C67H113N4O39R in the cytosol. HMR 0823 (EC 2.4.99.-, 2.4.99.7), encoded by ST6GALNAC6.
- GD1a_C67H113N4O39R + H2O_H2O -> GM1_C56H96N3O31R + N-acetylneuraminate_C11H19NO9 in the cytosol. HMR_0838 (EC 3.2.1.18), encoded by (NEU2) or (NEU3) or (NEU4) or (NEU1).
- GM1_C56H96N3O31R + H2O_H2O -> galactose_C6H12O6 + GM2_C50H86N3O26R in the cytosol. Beta-Galactosidase (EC 3.2.1.23), encoded by (LCT) or (GLB1L) or (GLB1).
- GM2_C50H86N3O26R + H2O_H2O -> GM3_C42H73N2O21R + N-acetylgalactosamine_C8H15NO6 in the cytosol. Beta-N-Acetylhexosaminidase (EC 3.2.1.52), encoded by (HEXB) or (HEXA).
- GM3_C42H73N2O21R + H2O_H2O -> LacCer pool_C31H56NO13R + N-acetylneuraminate_C11H19NO9 in the cytosol. Exo-Alpha-Sialidase (EC 3.2.1.18), encoded by (NEU2) or (NEU3) or (NEU4) or (NEU1).
- CMP-N-acetylneuraminate_C20H31N4O16P + LacCer pool_C31H56NO13R -> CMP_C9H14N3O8P + GM3_C42H73N2O21R in the cytosol. Lactosylceramide Alpha-2, 3-Sialyltransferase (EC 2.4.99.9), encoded by ST3GAL5.
- GM3_C42H73N2O21R + UDP-N-acetyl-D-galactosamine_C17H27N3O17P2 -> GM2_C50H86N3O26R + UDP_C9H14N2O12P2 in the cytosol. (N-Acetylneuraminyl)-Galactosylglucosylceramide N-Acetylgalactosaminyltransferase (EC 2.4.1.92), encoded by B4GALNT1.
- GM2_C50H86N3O26R + UDP-galactose_C15H24N2O17P2 -> GM1_C56H96N3O31R + UDP_C9H14N2O12P2 in the cytosol. Ganglioside Galactosyltransferase (EC 2.4.1.62), encoded by (ENSG00000206285) or (B3GALT4).
- CMP-N-acetylneuraminate_C20H31N4O16P + GM1_C56H96N3O31R -> CMP_C9H14N3O8P + GD1a_C67H113N4O39R in the cytosol. Beta-Galactoside Alpha-2, 3-Sialyltransferase (EC 2.4.99.4), encoded by (ST3GAL1) or (ST3GAL2).
- CMP-N-acetylneuraminate_C20H31N4O16P + GD1a_C67H113N4O39R -> CMP_C9H14N3O8P + GT1a_C78H130N5O47R in the cytosol. HMR 0839 (EC 2.4.99.-), encoded by ST8SIA5.
- CMP-N-acetylneuraminate_C20H31N4O16P + GT1a_C78H130N5O47R -> CMP_C9H14N3O8P + GQ1b_C89H147N6O55R in the cytosol. Alpha-N-Acetylneuraminate Alpha-2, 8-Sialyltransferase (EC 2.4.99.8), encoded by ST8SIA1.
- GQ1b_C89H147N6O55R + H2O_H2O -> GT1b_C78H130N5O47R + N-acetylneuraminate_C11H19NO9 in the cytosol. Exo-Alpha-Sialidase (EC 3.2.1.18), encoded by (NEU2) or (NEU3) or (NEU4) or (NEU1).
- GT1b_C78H130N5O47R + H2O_H2O -> GD1b_C67H113N4O39R + N-acetylneuraminate_C11H19NO9 in the cytosol. HMR_0845 (EC 3.2.1.18), encoded by (NEU2) or (NEU3) or (NEU4) or (NEU1).
- CMP-N-acetylneuraminate_C20H31N4O16P + GD1b_C67H113N4O39R -> CMP_C9H14N3O8P + GT1b_C78H130N5O47R in the cytosol. Beta-Galactoside Alpha-2, 3-Sialyltransferase (EC 2.4.99.4), encoded by (ST3GAL1) or (ST3GAL2).
- CMP-N-acetylneuraminate_C20H31N4O16P + GT1b_C78H130N5O47R -> CMP_C9H14N3O8P + GQ1b_C89H147N6O55R in the cytosol. HMR 0846 (EC 2.4.99.-), encoded by ST8SIA5.
- CMP-N-acetylneuraminate_C20H31N4O16P + GT1b_C78H130N5O47R -> CMP_C9H14N3O8P + GQ1balpha_C89H143N6O55R in the cytosol. HMR 0848 (EC 2.4.99.-), encoded by ST6GALNAC6.
- CMP-N-acetylneuraminate_C20H31N4O16P + GD1a_C67H113N4O39R -> CMP_C9H14N3O8P + GT1aalpha_C78H127N5O47R in the cytosol. HMR_0840 (EC 2.4.99.-), encoded by ST6GALNAC6.
- CMP-N-acetylneuraminate_C20H31N4O16P + GD1a_C67H113N4O39R -> CMP_C9H14N3O8P + GT1b_C78H130N5O47R in the cytosol. Alpha-N-Acetylneuraminate Alpha-2, 8-Sialyltransferase (EC 2.4.99.8), encoded by ST8SIA1.
- CMP-N-acetylneuraminate_C20H31N4O16P + GM1_C56H96N3O31R -> CMP_C9H14N3O8P + GD1b_C67H113N4O39R in the cytosol. Alpha-N-Acetylneuraminate Alpha-2, 8-Sialyltransferase (EC 2.4.99.8), encoded by ST8SIA1.
- GM2_C50H86N3O26R + H2O_H2O -> GA2_C39H69N2O18R + N-acetylneuraminate_C11H19NO9 in the cytosol. HMR_0850 (EC 3.2.1.18), encoded by (NEU2) or (NEU3) or (NEU4) or (NEU1).
- GA2_C39H69N2O18R + H2O_H2O -> LacCer pool_C31H56NO13R + N-acetylgalactosamine_C8H15NO6 in the cytosol. Beta-N-Acetylhexosaminidase (EC 3.2.1.52), encoded by (HEXB) or (HEXA).
- LacCer pool_C31H56NO13R + PAPS_C10H15N5O13P2S <-> lactosylceramide sulfate_C31H56NO16SR + PAP_C10H15N5O10P2 in the cytosol. HMR_0928 (EC 2.8.2.11), encoded by GAL3ST1.
- CMP-N-acetylneuraminate_C20H31N4O16P + GA2_C39H69N2O18R -> CMP_C9H14N3O8P + GM2_C50H86N3O26R in the cytosol. Lactosylceramide Alpha-2, 3-Sialyltransferase (EC 2.4.99.9), encoded by (ST6GALNAC2) or (ST3GAL5).
- CMP-N-acetylneuraminate_C20H31N4O16P + GM2_C50H86N3O26R -> CMP_C9H14N3O8P + GD2_C61H103N4O34R in the cytosol. Alpha-N-Acetylneuraminate Alpha-2, 8-Sialyltransferase (EC 2.4.99.8), encoded by ST8SIA1.
- GD2_C61H103N4O34R + UDP-galactose_C15H24N2O17P2 -> GD1b_C67H113N4O39R + UDP_C9H14N2O12P2 in the cytosol. Ganglioside Galactosyltransferase (EC 2.4.1.62), encoded by (ENSG00000206285) or (B3GALT4).
- CMP-N-acetylneuraminate_C20H31N4O16P + GM3_C42H73N2O21R -> CMP_C9H14N3O8P + GD3_C53H90N3O29R in the cytosol. Alpha-N-Acetylneuraminate Alpha-2, 8-Sialyltransferase (EC 2.4.99.8), encoded by ST8SIA1.
- GD3_C53H90N3O29R + UDP-N-acetyl-D-galactosamine_C17H27N3O17P2 -> GD2_C61H103N4O34R + UDP_C9H14N2O12P2 in the cytosol. (N-Acetylneuraminyl)-Galactosylglucosylceramide N-Acetylgalactosaminyltransferase (EC 2.4.1.92), encoded by B4GALNT1.
- CMP-N-acetylneuraminate_C20H31N4O16P + GD3_C53H90N3O29R -> CMP_C9H14N3O8P + GT3_C64H107N4O37R in the cytosol. Alpha-N-Acetylneuraminate Alpha-2, 8-Sialyltransferase (EC 2.4.99.8, 2.4.99.-), encoded by (ST8SIA5) or (ST8SIA1).
- GT3_C64H107N4O37R + UDP-N-acetyl-D-galactosamine_C17H27N3O17P2 -> GT2_C72H117N5O42R + UDP_C9H14N2O12P2 in the cytosol. HMR_0856 (EC 2.4.1.92), encoded by B4GALNT1.
- GT2_C72H117N5O42R + UDP-galactose_C15H24N2O17P2 -> GT1c_C78H127N5O47R + UDP_C9H14N2O12P2 in the cytosol. HMR_0857 (EC 2.4.1.62), encoded by (ENSG00000206285) or (B3GALT4).
- CMP-N-acetylneuraminate_C20H31N4O16P + GT1c_C78H127N5O47R -> CMP_C9H14N3O8P + GQ1c_C89H143N6O55R in the cytosol. HMR_0858, no gene assigned.
- GA1_C45H79N2O23R + H2O_H2O -> GA2_C39H69N2O18R + galactose_C6H12O6 in the cytosol. Beta-Galactosidase (EC 3.2.1.23), encoded by (LCT) or (GLB1L) or (GLB1).
- CMP-N-acetylneuraminate_C20H31N4O16P + GA1_C45H79N2O23R -> CMP_C9H14N3O8P + GM1_C56H96N3O31R in the cytosol. Lactosylceramide Alpha-2, 3-Sialyltransferase (EC 2.4.99.9), encoded by ST3GAL5.

Genes: B4GALNT1, ENSG00000206285, B3GALT4, ST3GAL1, ST3GAL2, LCT, GLB1L, GLB1, ST3GAL5, HEXB, HEXA, ST8SIA5, ST6GALNAC6, NEU2, NEU3, NEU4, NEU1, ST8SIA1, ST6GALNAC2, GAL3ST1